AGORA2 Salmonella enterica subsp enterica serovar Enteritidis str 642044 4 1: Histidine metabolism
Organism: Salmonella enterica subsp enterica serovar Enteritidis str 642044 4 1
19 reactions and 28 genes.

1. ATP phosphoribosyltransferase, EC 2.4.2.17
   ATP + 5-Phospho-alpha-D-ribose 1-diphosphate -> Diphosphate + 1-(5-Phosphoribosyl)-ATP  (cytosol)
   Genes: 984218.3.3160_1.peg

2. phosphoribosyl-ATP pyrophosphatase, EC 3.6.1.31
   Water + 1-(5-Phosphoribosyl)-ATP -> proton + Diphosphate + 1-(5-Phosphoribosyl)-AMP  (cytosol)
   Genes: 984218.3.3153_5_4.peg

3. phosphoribosyl-AMP cyclohydrolase, EC 3.5.4.19
   Water + 1-(5-Phosphoribosyl)-AMP -> 1-(5-Phosphoribosyl)-5-[(5-phosphoribosylamino)methylideneamino]imidazole-4-carboxamide  (cytosol)
   Genes: 984218.3.3153_5_4.peg

4. 1-(5-phosphoribosyl)-5-[(5-phosphoribosylamino)methylideneamino)imidazole-4-carboxamide isomerase, EC 5.3.1.16
   1-(5-Phosphoribosyl)-5-[(5-phosphoribosylamino)methylideneamino]imidazole-4-carboxamide <-> 5-[(5-phospho-1-deoxyribulos-1-ylamino)methylideneamino]-1-(5-phosphoribosyl)imidazole-4-carboxamide  (cytosol)
   Genes: 984218.3.3155_6.peg

5. Imidazole-glycerol-3-phosphate synthase, EC 2.4.2.-
   L-glutamine + 5-[(5-phospho-1-deoxyribulos-1-ylamino)methylideneamino]-1-(5-phosphoribosyl)imidazole-4-carboxamide -> 5-Amino-1-(5-Phospho-D-ribosyl)imidazole-4-carboxamide + D-erythro-1-(Imidazol-4-yl)glycerol 3-phosphate + L-glutamate + proton  (cytosol)
   Genes: 984218.3.3156_7.peg

6. imidazoleglycerol-phosphate dehydratase, EC 4.2.1.19
   D-erythro-1-(Imidazol-4-yl)glycerol 3-phosphate -> Water + 3-(Imidazol-4-yl)-2-oxopropyl phosphate  (cytosol)
   Genes: 984218.3.3157_11_8.peg

7. Histidinol-phosphate aminotransferase (EC 2.6.1.9)
   2-Oxoglutarate + L-Histidinol phosphate <-> L-glutamate + 3-(Imidazol-4-yl)-2-oxopropyl phosphate  (cytosol)
   Genes: 984218.3.3158_9.peg

8. histidinol-phosphatase, EC 3.1.3.15
   Water + L-Histidinol phosphate -> L-Histidinol + hydrogenphosphate  (cytosol)
   Genes: 984218.3.3157_11_8.peg

9. histidinol dehydrogenase, EC 1.1.1.23
   Water + L-Histidinol + 2 Nicotinamide adenine dinucleotide -> 3 proton + L-histidine + 2 Nicotinamide adenine dinucleotide - reduced  (cytosol)
   Genes: 984218.3.3159_15.peg

10. Histidase, EC 4.3.1.3
   L-histidine -> Ammonium + Urocanate  (cytosol)
   Genes: WP_001095241.1 or SEEE4441_RS27885

11. Urocanase, EC 4.2.1.49
   Water + Urocanate -> 4-Imidazolone-5-propanoate  (cytosol)
   Genes: WP_001115195.1 or SEEE4441_RS27880

12. Imidazolonepropionase, EC 3.5.2.7
   4-Imidazolone-5-propanoate + Water -> N-Formimidoyl-L-glutamate + proton  (cytosol)
   Genes: WP_001249485.1 or SEEE4441_RS27865

13. formimidoylglutamase, EC 3.5.3.8
   N-Formimidoyl-L-glutamate + Water + proton -> Formamide + L-glutamate  (cytosol)
   Genes: SEEE4441_RS27870 or SEEE4441_RS46245

14. Histidine Decarboxylase, EC 4.1.1.22, 4.1.1.28
   proton + L-histidine -> Carbon dioxide + Histamine  (cytosol)
   Genes: SEEE4441_RS40165 or WP_001005548.1

15. L-histidinol:NAD+ oxidoreductase
   L-Histidinol + Nicotinamide adenine dinucleotide <-> proton + L-Histidinal + Nicotinamide adenine dinucleotide - reduced  (cytosol)
   Genes: (WP_000009620.1 or SEEE4441_RS38915) or (WP_000009620.1 or SEEE4441_RS38915)

16. L-histidinal:NAD+ oxidoreductase
   Water + L-Histidinal + Nicotinamide adenine dinucleotide -> 2 proton + L-histidine + Nicotinamide adenine dinucleotide - reduced  (cytosol)
   Genes: (WP_000009620.1 or SEEE4441_RS38915) or (WP_000009620.1 or SEEE4441_RS38915)

17. Imidazole Acetaldeyde Dehydrogenase, EC 1.2.1.3
   Water + imidazole-4-acetaldehyde + Nicotinamide adenine dinucleotide -> 2 proton + imidazol-4-ylacetate + Nicotinamide adenine dinucleotide - reduced  (cytosol)
   Genes: SEEE4441_RS41310 or WP_000153505.1 or WP_000183988.1 or WP_001097684.1 or WP_001286397.1

18. iad[c] amidohydrolase, EC 3.5.1.4
   Water + Indole-3-acetamide -> indole-3-acetate + Ammonium  (cytosol)
   Genes: SEEE4441_RS45685 or SEEE4441_RS44145

19. N-Formyl-L-aspartate amidohydrolase
   Water + N-Formyl-L-aspartate <-> L-aspartate + Formate  (cytosol)
   Genes: SEEE4441_RS27640 or WP_000106464.1